One subsystem of iEC1364_W_unique_geranyl (ivanmm25/FLYCOP_tools), a genome-scale metabolic model of an organism or community that the file does not name: 111 reactions and 78 genes.
The model file names no subsystems; reactions are grouped by the subsystem or pathway that their identifiers have in BiGG, VMH, KEGG or MetaCyc, so a group may be only a fragment of its pathway.

1. Silver transport out via proton antiport
   H+ [extracellular space] + Silver [cytosol] -> H+ [cytosol] + Silver [extracellular space]
   Genes: ECW_m0624 and ECW_m0625 and ECW_m0626 and ECW_m0627

2. Aerobactin reductase
   FADH2 + 2 Aerobactin -> FAD + 2 Fe2+ + 2 H+ + 2 Aerobactin minus Fe3  (cytosol)

3. Aerobactin secretion (to periplasm)
   H+ [periplasm] + Aerobactin minus Fe3 [cytosol] -> H+ [cytosol] + Aerobactin minus Fe3 [periplasm]

4. Iron (Fe+2) transport out via proton antiport (periplasm)
   Fe2+ [cytosol] + H+ [periplasm] -> H+ [cytosol] + Fe2+ [periplasm]
   Genes: ECW_m4266

5. Iron (II) transport via ABC system (periplasm)
   H2O [cytosol] + ATP [cytosol] + Fe2+ [periplasm] -> ADP [cytosol] + Phosphate [cytosol] + Fe2+ [cytosol] + H+ [cytosol]
   Genes: ECW_m3666

6. Iron (II) transport in via proton symport (periplasm)
   H+ [periplasm] + Fe2+ [periplasm] -> Fe2+ [cytosol] + H+ [cytosol]
   Genes: ECW_m2624

7. Iron (+2) transport in via permease (no H+)
   Fe2+ [periplasm] -> Fe2+ [cytosol]
   Genes: ECW_m3305

8. Ferroxidase, EC 1.16.3.1
   4 H+ + O2 + 4 Fe2+ -> 2 H2O + 4 Iron (Fe3+)  (periplasm)
   Genes: ECW_m0120

9. Iron (III) transport via ABC system (periplasm to cytoplasm), EC 3.6.3.30
   H2O [cytosol] + ATP [cytosol] + Iron (Fe3+) [periplasm] -> ADP [cytosol] + Phosphate [cytosol] + Iron (Fe3+) [cytosol] + H+ [cytosol]

10. Aerobactin reductase
   2 Aerobactin + Reduced FMN -> 2 Fe2+ + 2 H+ + 2 Aerobactin minus Fe3 + FMN  (cytosol)

11. Aerobactin reductase
   2 Aerobactin + Reduced riboflavin -> 2 Fe2+ + Riboflavin + 2 H+ + 2 Aerobactin minus Fe3  (cytosol)

12. Aerobactin Fe-loading reaction (spontaneous)
   Iron (Fe3+) + Aerobactin minus Fe3 -> Aerobactin  (extracellular space)
   Genes: none (spontaneous)

13. Calcium / sodium antiporter (1:1)
   Calcium [cytosol] + Sodium [periplasm] <-> Sodium [cytosol] + Calcium [periplasm]
   Genes: ECW_m3468

14. Calcium (Ca+2) transport out via proton antiport (periplasm)
   Calcium [cytosol] + H+ [periplasm] -> H+ [cytosol] + Calcium [periplasm]
   Genes: ECW_m1308

15. Chloride transport out via proton antiport (2:1) (periplasm)
   H+ [cytosol] + 2 Chloride [periplasm] -> 2 Chloride [cytosol] + H+ [periplasm]
   Genes: ECW_m0152 or ECW_m1757

16. Coprogen(Fe(III)) reductase
   FADH2 + 2 Coprogen -> FAD + 2 Fe2+ + 2 H+ + 2 Coprogen unloaded (no Fe(III))  (cytosol)

17. Coprogen unloaded secretion
   H+ [periplasm] + Coprogen unloaded (no Fe(III)) [cytosol] -> H+ [cytosol] + Coprogen unloaded (no Fe(III)) [periplasm]

18. Coprogen unloaded secretion (extracellular)
   H+ [periplasm] + Coprogen unloaded (no Fe(III)) [periplasm] -> Coprogen unloaded (no Fe(III)) [extracellular space] + H+ [cytosol]

19. Coprogen Fe-loading reaction (spontaneaous)
   Coprogen unloaded (no Fe(III)) + Iron (Fe3+) -> Coprogen  (extracellular space)
   Genes: none (spontaneous)

20. Coprogen(Fe(III)) reductase
   Reduced FMN + 2 Coprogen -> 2 Fe2+ + 2 H+ + FMN + 2 Coprogen unloaded (no Fe(III))  (cytosol)

21. Coprogen(Fe(III)) reductase
   Reduced riboflavin + 2 Coprogen -> 2 Fe2+ + Riboflavin + 2 H+ + 2 Coprogen unloaded (no Fe(III))  (cytosol)

22. FMNH2-dependent monooxygenase, EC 1.14.14.5
   O2 + Reduced FMN + Isethionic acid -> H2O + H+ + FMN + Glycolaldehyde + Sulfite  (cytosol)
   Genes: ECW_m1045

23. FMNH2-dependent monooxygenase (methanesulfonate), EC 1.14.14.34, 1.14.14.5, 1.14.14.
   O2 + Reduced FMN + Methanesulfonate -> H2O + H+ + FMN + Sulfite + Formaldehyde  (cytosol)
   Genes: ECW_m1045

24. FMNH2-dependent monooxygenase (ethanesulfonate)
   O2 + Reduced FMN + Ethanesulfonate -> H2O + H+ + Acetaldehyde + FMN + Sulfite  (cytosol)
   Genes: ECW_m1045

25. Ferrichrome transport via ABC system (periplasm), EC 3.6.3.34
   H2O [cytosol] + ATP [cytosol] + Ferrichrome [periplasm] -> ADP [cytosol] + Phosphate [cytosol] + H+ [cytosol] + Ferrichrome [cytosol]
   Genes: ECW_m0150 and ECW_m0148 and ECW_m0149

26. Ferrichrome reductase
   FADH2 + 2 Ferrichrome -> FAD + 2 Fe2+ + 2 H+ + 2 Ferrichrome minus Fe(III)  (cytosol)

27. Ferrichrome (minus Fe) secretion (to periplasm)
   H+ [periplasm] + Ferrichrome minus Fe(III) [cytosol] -> H+ [cytosol] + Ferrichrome minus Fe(III) [periplasm]

28. Ferrichrome (minus Fe) secretion (to extracellular)
   H+ [periplasm] + Ferrichrome minus Fe(III) [periplasm] -> Ferrichrome minus Fe(III) [extracellular space] + H+ [cytosol]

29. Ferrichrome Fe(III)-loading reaction (spontaneous)
   Iron (Fe3+) + Ferrichrome minus Fe(III) -> Ferrichrome  (extracellular space)
   Genes: none (spontaneous)

30. Ferrichrome reductase
   Reduced FMN + 2 Ferrichrome -> 2 Fe2+ + 2 H+ + FMN + 2 Ferrichrome minus Fe(III)  (cytosol)

31. Ferrichrome reductase
   Reduced riboflavin + 2 Ferrichrome -> 2 Fe2+ + Riboflavin + 2 H+ + 2 Ferrichrome minus Fe(III)  (cytosol)

32. FMNH2-dependent monooxygenase (butanesulfonate), EC 1.14.14.5
   O2 + Reduced FMN + Butanesulfonate -> H2O + H+ + Butanal + FMN + Sulfite  (cytosol)
   Genes: ECW_m1045

33. FMNH2-dependent monooxygenase (sulfoacetate)
   O2 + Reduced FMN + Sulfoacetate -> H2O + H+ + FMN + Sulfite + Glyoxylate  (cytosol)
   Genes: ECW_m1045

34. Copper (Cu +1) ABC transporter (periplasm), EC 3.6.3.54
   H2O [cytosol] + ATP [cytosol] + Cu+ [cytosol] -> ADP [cytosol] + Phosphate [cytosol] + H+ [cytosol] + Cu+ [periplasm]
   Genes: ECW_m0557

35. Cuprous Oxidase (Cu+1), EC 1.16.3
   4 H+ + O2 + 4 Cu+ -> 2 H2O + 4 Copper  (periplasm)
   Genes: ECW_m0120

36. Copper transport in via permease (no H+)
   Copper [periplasm] -> Copper [cytosol]
   Genes: ECW_m3305

37. Copper (Cu+2) ABC transporter (periplasm), EC 3.6.3, 3.6.3.4
   H2O [cytosol] + Copper [cytosol] + ATP [cytosol] -> ADP [cytosol] + Phosphate [cytosol] + H+ [cytosol] + Copper [periplasm]
   Genes: ECW_m3730

38. Ferric 2,3-dihydroxybenzoylserine transport via ABC system (periplasm)
   H2O [cytosol] + ATP [cytosol] + Ferric 2,3-dihydroxybenzoylserine [periplasm] -> ADP [cytosol] + Phosphate [cytosol] + H+ [cytosol] + Ferric 2,3-dihydroxybenzoylserine [cytosol]
   Genes: ECW_m0647 and ECW_m0643 and ECW_m0645 and ECW_m0644

39. Release of Fe(III) from ferric 2,3-dihydroxybenzoylserine
   Ferric 2,3-dihydroxybenzoylserine -> Iron (Fe3+) + 2,3-dihydroxybenzoylserine  (cytosol)

40. Fe-enterobactin transport via ABC system (periplasm), EC 3.6.3.34
   H2O [cytosol] + ATP [cytosol] + Fe-enterobactin [periplasm] -> ADP [cytosol] + Phosphate [cytosol] + H+ [cytosol] + Fe-enterobactin [cytosol]
   Genes: ECW_m0647 and ECW_m0643 and ECW_m0645 and ECW_m0644

41. Enterochelin Esterase (Fe containing)
   3 H2O + Fe-enterobactin -> Iron (Fe3+) + 3 H+ + 3 2,3-dihydroxybenzoylserine  (cytosol)
   Genes: ECW_m0639

42. Fe-enterobactin reduction (Fe(III)-unloading)
   FADH2 + 2 Fe-enterobactin -> 2 Enterochelin + FAD + 2 Fe2+ + 2 H+  (cytosol)

43. Enterochelin Esterase, EC 3.1.1
   3 H2O + Enterochelin -> 3 H+ + 3 2,3-dihydroxybenzoylserine  (cytosol)
   Genes: ECW_m0639

44. Fe-enterobactin reduction (Fe(III)-unloading)
   Reduced FMN + 2 Fe-enterobactin -> 2 Enterochelin + 2 Fe2+ + 2 H+ + FMN  (cytosol)

45. Fe-enterobactin reduction (Fe(III)-unloading)
   Reduced riboflavin + 2 Fe-enterobactin -> 2 Enterochelin + 2 Fe2+ + Riboflavin + 2 H+  (cytosol)

46. Enterochelin transport (secretion periplasm)
   H+ [periplasm] + Enterochelin [periplasm] -> Enterochelin [extracellular space] + H+ [cytosol]
   Genes: ECW_m3301

47. Enterobactin Fe(III) binding (spontaneous)
   Enterochelin + Iron (Fe3+) -> Fe-enterobactin  (extracellular space)
   Genes: none (spontaneous)

48. Ferric-dicitrate transport via ABC system (periplasm)
   H2O [cytosol] + ATP [cytosol] + Fe(III)hydroxamate [periplasm] -> ADP [cytosol] + Phosphate [cytosol] + H+ [cytosol] + Fe(III)hydroxamate [cytosol]
   Genes: ECW_m0150 and ECW_m0148 and ECW_m0149

49. Fe(III)hydroxamate reductase
   FADH2 + 2 Fe(III)hydroxamate -> FAD + 2 Fe2+ + 2 H+ + 2 Fe(III)hydoxamate, unloaded  (cytosol)

50. Fe(III)hydroxamate unloaded secretion
   H+ [periplasm] + Fe(III)hydoxamate, unloaded [cytosol] -> H+ [cytosol] + Fe(III)hydoxamate, unloaded [periplasm]

51. Fe(III)hydroxamate unloaded secretion (extracellular)
   H+ [periplasm] + Fe(III)hydoxamate, unloaded [periplasm] -> Fe(III)hydoxamate, unloaded [extracellular space] + H+ [cytosol]

52. Fe(III) hydroxamate Fe-loading reaction (spontaneaous)
   Iron (Fe3+) + Fe(III)hydoxamate, unloaded -> Fe(III)hydroxamate  (extracellular space)
   Genes: none (spontaneous)

53. Fe(III)hydroxamate reductase
   Reduced FMN + 2 Fe(III)hydroxamate -> 2 Fe2+ + 2 H+ + FMN + 2 Fe(III)hydoxamate, unloaded  (cytosol)

54. Fe(III)hydroxamate reductase
   Reduced riboflavin + 2 Fe(III)hydroxamate -> 2 Fe2+ + Riboflavin + 2 H+ + 2 Fe(III)hydoxamate, unloaded  (cytosol)

55. Ferroxamine transport via ABC system (periplasm)
   H2O [cytosol] + ATP [cytosol] + Generic ferrioxamine-Fe-III [periplasm] -> ADP [cytosol] + Phosphate [cytosol] + H+ [cytosol] + Generic ferrioxamine-Fe-III [cytosol]
   Genes: ECW_m0150 and ECW_m0148 and ECW_m0149

56. Ferroxamine reductase
   FADH2 + 2 Generic ferrioxamine-Fe-III -> FAD + 2 Fe2+ + 2 H+ + 2 Ferroxamine minus Fe(3)  (cytosol)
   Genes: ECW_m4727

57. Ferroxamine (minus Fe3) secretion (to periplasm)
   H+ [periplasm] + Ferroxamine minus Fe(3) [cytosol] -> H+ [cytosol] + Ferroxamine minus Fe(3) [periplasm]

58. Ferroxamine (minus Fe3) secretion (to extracellular)
   H+ [periplasm] + Ferroxamine minus Fe(3) [periplasm] -> H+ [cytosol] + Ferroxamine minus Fe(3) [extracellular space]

59. Ferroxamine Fe3-loading reaction (spontaneous)
   Iron (Fe3+) + Ferroxamine minus Fe(3) -> Generic ferrioxamine-Fe-III  (extracellular space)
   Genes: none (spontaneous)

60. Ferroxamine reductase
   Reduced FMN + 2 Generic ferrioxamine-Fe-III -> 2 Fe2+ + 2 H+ + FMN + 2 Ferroxamine minus Fe(3)  (cytosol)
   Genes: ECW_m4727

61. Ferroxamine reductase
   Reduced riboflavin + 2 Generic ferrioxamine-Fe-III -> 2 Fe2+ + Riboflavin + 2 H+ + 2 Ferroxamine minus Fe(3)  (cytosol)
   Genes: ECW_m4727

62. Cyanide sulfurtransferase (periplasmic), EC 2.8.1.1
   Hydrogen cyanide + Thiosulfate -> H+ + Thiocyanate + Sulfite  (periplasm)
   Genes: ECW_m1404

63. Hydrogen sulfide oxidation
   2 O2 + Hydrogen sulfide -> 2 H+ + Sulfate  (cytosol)

64. Mercury (Hg+2) ABC transporter (periplasm)
   H2O [cytosol] + ATP [cytosol] + Mercury charged 2 [cytosol] -> ADP [cytosol] + Phosphate [cytosol] + H+ [cytosol] + Mercury charged 2 [periplasm]
   Genes: ECW_m3730

65. Mercury (Hg+2) transport out via proton antiport (periplasm)
   H+ [periplasm] + Mercury charged 2 [cytosol] -> H+ [cytosol] + Mercury charged 2 [periplasm]
   Genes: ECW_m4266

66. Molybdate transport via ABC system (periplasm), EC 3.6.3.29
   H2O [cytosol] + ATP [cytosol] + Molybdate [periplasm] -> ADP [cytosol] + Molybdate [cytosol] + Phosphate [cytosol] + H+ [cytosol]
   Genes: (ECW_m0818 and ECW_m0821 and ECW_m0820) or (ECW_m2650 and ECW_m2652 and ECW_m2651 and ECW_m4269) or (ECW_m2650 and ECW_m2653 and ECW_m2652 and ECW_m2651)

67. Magnesium (Mg+2) transport in/out via proton antiport (periplasm)
   2 H+ [cytosol] + Magnesium [periplasm] <-> Magnesium [cytosol] + 2 H+ [periplasm]

68. Magnesium (+2) transport in via diffusion
   Magnesium [periplasm] -> Magnesium [cytosol]
   Genes: ECW_m4117

69. Magnesium (Mg+2) ABC transporter (ubtake, periplasm), EC 3.6.3.2
   H2O [cytosol] + ATP [cytosol] + Magnesium [periplasm] -> ADP [cytosol] + Magnesium [cytosol] + Phosphate [cytosol] + H+ [cytosol]
   Genes: ECW_m4604

70. Nitrious oxide transport (diffusion)
   Nitrous oxide [periplasm] <-> Nitrous oxide [cytosol]
   Genes: none (spontaneous)

71. Sodium proton antiporter (H:NA is 1.5) (periplasm)
   3 H+ [periplasm] + 2 Sodium [cytosol] -> 3 H+ [cytosol] + 2 Sodium [periplasm]
   Genes: ECW_m1271

72. Sodium proton antiporter (H:NA is 2) (periplasm)
   2 H+ [periplasm] + Sodium [cytosol] -> 2 H+ [cytosol] + Sodium [periplasm]
   Genes: ECW_m0018

73. Sodium transport out via proton antiport (cytoplasm to periplasm)
   H+ [periplasm] + Sodium [cytosol] -> H+ [cytosol] + Sodium [periplasm]
   Genes: ECW_m0900 or ECW_m1308

74. Ammonia reversible transport (periplasm)
   Ammonium [periplasm] <-> Ammonium [cytosol]
   Genes: ECW_m0523 (can also be spontaneous)

75. O2 transport via diffusion (periplasm)
   O2 [periplasm] <-> O2 [cytosol]
   Genes: none (spontaneous)

76. Phosphate reversible transport via symport (periplasm)
   H+ [periplasm] + Phosphate [periplasm] <-> Phosphate [cytosol] + H+ [cytosol]
   Genes: ECW_m3261 or ECW_m3752

77. NO transport (diffusion)
   Nitric oxide [periplasm] <-> Nitric oxide [cytosol]
   Genes: none (spontaneous)

78. Phosphate transport via ABC system (uptake, periplasm), EC 3.6.3.27
   H2O [cytosol] + ATP [cytosol] + Phosphate [periplasm] -> ADP [cytosol] + 2 Phosphate [cytosol] + H+ [cytosol]
   Genes: ECW_m4025 and ECW_m4024 and ECW_m4026 and ECW_m4027

79. Selenate transport via proton symport (periplasm)
   2 H+ [periplasm] + Selenate [periplasm] -> 2 H+ [cytosol] + Selenate [cytosol]
   Genes: ECW_m2650 and ECW_m2653 and ECW_m2652 and ECW_m2651

80. Selenate reductase
   Menaquinol 8 + Selenate -> H2O + Menaquinone 8 + Selenite  (cytosol)
   Genes: ECW_m1752 and ECW_m1753 and ECW_m1754 and ECW_m1755

81. Selenate glutathione reductase
   4 Reduced glutathione + 2 H+ + Selenite -> 3 H2O + Oxidized glutathione + Selenodiglutathione  (cytosol)

82. Selenate glutathione reductase II
   H+ + NADPH + Selenodiglutathione -> NADP+ + Reduced glutathione + Glutathiolselenolate  (cytosol)

83. Selenate glutathione reductase III
   NADPH + Glutathiolselenolate -> NADP+ + Reduced glutathione + Selenide  (cytosol)

84. Arsenate reductase, EC 1.20.4.1
   2 Reduced glutathione + Arsenate -> H2O + Arsenite + Oxidized glutathione  (cytosol)
   Genes: ECW_m3763 and ECW_m1171

85. Selenite transport via proton symport (periplasm)
   H+ [periplasm] + Selenite [periplasm] -> H+ [cytosol] + Selenite [cytosol]
   Genes: ECW_m2650 and ECW_m2653 and ECW_m2652 and ECW_m2651

86. SO2 transport via diffusion (periplasm)
   Sulfur dioxide [periplasm] <-> Sulfur dioxide [cytosol]
   Genes: none (spontaneous)

87. Sulfate transport in via proton symport (periplasm to cytoplasm)
   H+ [periplasm] + Sulfate [periplasm] -> H+ [cytosol] + Sulfate [cytosol]
   Genes: ECW_m1292

88. Thiosulfate transport via ABC system (periplasm), EC 3.6.3.25
   H2O [cytosol] + ATP [cytosol] + Thiosulfate [periplasm] -> ADP [cytosol] + Phosphate [cytosol] + H+ [cytosol] + Thiosulfate [cytosol]
   Genes: (ECW_m2650 and ECW_m2653 and ECW_m2652 and ECW_m2651) or (ECW_m2650 and ECW_m2652 and ECW_m2651 and ECW_m4269)

89. Sulfate transport via ABC system (periplasm), EC 3.6.3.25
   H2O [cytosol] + ATP [cytosol] + Sulfate [periplasm] -> ADP [cytosol] + Phosphate [cytosol] + H+ [cytosol] + Sulfate [cytosol]
   Genes: (ECW_m2650 and ECW_m2653 and ECW_m2652 and ECW_m2651) or (ECW_m0818 and ECW_m0821 and ECW_m0820) or (ECW_m2650 and ECW_m2652 and ECW_m2651 and ECW_m4269)

90. Tungstate transport via ABC system (periplasm), EC 3.6.3.55
   H2O [cytosol] + ATP [cytosol] + Tungstate [periplasm] -> ADP [cytosol] + Phosphate [cytosol] + H+ [cytosol] + Tungstate [cytosol]
   Genes: ECW_m0818 and ECW_m0821 and ECW_m0820

91. Cadmium (Cd+2) ABC transporter (periplasm), EC 3.6.3.3, 3.6.3.46
   H2O [cytosol] + ATP [cytosol] + Cadmium [cytosol] -> ADP [cytosol] + Phosphate [cytosol] + H+ [cytosol] + Cadmium [periplasm]
   Genes: ECW_m3730

92. Cadmium (+2) transport in via permease (no H+)
   Cadmium [periplasm] -> Cadmium [cytosol]
   Genes: ECW_m3305

93. Cadmium (Cd+2) transport out via proton antiport (periplasm)
   H+ [periplasm] + Cadmium [cytosol] -> H+ [cytosol] + Cadmium [periplasm]
   Genes: ECW_m4266 or ECW_m0807

94. Cobalt (Co+2) ABC transporter (periplasm)
   H2O [cytosol] + Co2+ [cytosol] + ATP [cytosol] -> ADP [cytosol] + Phosphate [cytosol] + H+ [cytosol] + Co2+ [periplasm]
   Genes: ECW_m3730

95. Cobalt transport in via permease (no H+)
   Co2+ [periplasm] -> Co2+ [cytosol]
   Genes: ECW_m3305 or ECW_m4117

96. Cobalt (Co+2) transport out via proton antiport (periplasm)
   Co2+ [cytosol] + H+ [periplasm] -> H+ [cytosol] + Co2+ [periplasm]
   Genes: ECW_m0807 or ECW_m4266

97. Potassium ABC transporter (periplasm), EC 3.6.3.10, 3.6.3.12
   H2O [cytosol] + ATP [cytosol] + Potassium [periplasm] -> ADP [cytosol] + Potassium [cytosol] + Phosphate [cytosol] + H+ [cytosol]
   Genes: (ECW_m0749 and ECW_m0748 and ECW_m0747) or (ECW_m0749 and ECW_m0748 and ECW_m0747 and ECW_m0750)

98. Potassium transport out via proton antiport (periplasm)
   Potassium [cytosol] + H+ [periplasm] -> H+ [cytosol] + Potassium [periplasm]
   Genes: ECW_m1308 or ECW_m0900 or ECW_m3606 or ECW_m0047

99. Potassium transport in via proton symport (periplasm)
   H+ [periplasm] + Potassium [periplasm] -> Potassium [cytosol] + H+ [cytosol]
   Genes: (ECW_m1387 and ECW_m3557 and ECW_m4149) or ECW_m1342 or (ECW_m1387 and ECW_m3557 and deleted) or ECW_m4050

100. Manganese (Mn+2) transport out via proton antiport (periplasm)
   Manganese [cytosol] + H+ [periplasm] -> H+ [cytosol] + Manganese [periplasm]
   Genes: ECW_m4266 or ECW_m0807

101. Manganese transport in via permease (no H+)
   Manganese [periplasm] -> Manganese [cytosol]
   Genes: ECW_m3305

102. Nickle (Ni+2) ABC transporter (periplasm), EC 3.6.3.24
   H2O [cytosol] + Nickel [cytosol] + ATP [cytosol] -> ADP [cytosol] + Phosphate [cytosol] + H+ [cytosol] + Nickel [periplasm]
   Genes: ECW_m3730

103. Nickel (+2) transport in via permease (no H+)
   Nickel [periplasm] -> Nickel [cytosol]
   Genes: ECW_m4117

104. Nickle (Ni+2) transport out via proton antiport (periplasm)
   Nickel [cytosol] + H+ [periplasm] -> H+ [cytosol] + Nickel [periplasm]
   Genes: ECW_m4266 or ECW_m0807

105. Nickel transport via ABC system (uptake, periplasm), EC 3.6.3.24
   H2O [cytosol] + ATP [cytosol] + Nickel [periplasm] -> ADP [cytosol] + Nickel [cytosol] + Phosphate [cytosol] + H+ [cytosol]
   Genes: (ECW_m3738 and ECW_m3739 and ECW_m3740 and ECW_m3741 and ECW_m3742) or ECW_m4604

106. Nitrite transport in via proton symport, reversible (periplasm)
   H+ [periplasm] + Nitrite [periplasm] <-> H+ [cytosol] + Nitrite [cytosol]
   Genes: ECW_m3623 or ECW_m1316

107. Nitrate transport in via nitrite antiport (periplasm)
   Nitrite [cytosol] + Nitrate [periplasm] -> Nitrite [periplasm] + Nitrate [cytosol]
   Genes: ECW_m1316 or ECW_m1597

108. Zinc (Zn+2) ABC transporter, efflux (periplasm), EC 3.6.3.5
   H2O [cytosol] + Zinc [cytosol] + ATP [cytosol] -> ADP [cytosol] + Phosphate [cytosol] + H+ [cytosol] + Zinc [periplasm]
   Genes: ECW_m3730

109. Zinc transport in via permease (no H+)
   Zinc [periplasm] -> Zinc [cytosol]
   Genes: ECW_m3305

110. Zinc (Zn+2) transport out via proton antiport (periplasm)
   Zinc [cytosol] + H+ [periplasm] -> H+ [cytosol] + Zinc [periplasm]
   Genes: ECW_m4266 or ECW_m0807

111. Zinc (Zn+2) transport via ABC system (periplasm), EC 3.6.3.5
   H2O [cytosol] + ATP [cytosol] + Zinc [periplasm] -> ADP [cytosol] + Phosphate [cytosol] + Zinc [cytosol] + H+ [cytosol]
   Genes: ECW_m2032 and ECW_m2034 and ECW_m2033

Genes: ECW_m0624, ECW_m0625, ECW_m0626, ECW_m0627, ECW_m3763, ECW_m1171, ECW_m3468, ECW_m3730, ECW_m4266, ECW_m0807, ECW_m3305, ECW_m1308, ECW_m4117, ECW_m0152, ECW_m1757, ECW_m0639, ECW_m1045, ECW_m0120, ECW_m0150, ECW_m0148, ECW_m0149, ECW_m3666, ECW_m0557, ECW_m2624, ECW_m0647, ECW_m0643, ECW_m0645, ECW_m0644, ECW_m3301, ECW_m4727, ECW_m1404, ECW_m0749, ECW_m0748, ECW_m0747, ECW_m0750, ECW_m1387, ECW_m3557, ECW_m4149, ECW_m1342, deleted, ECW_m4050, ECW_m0900, ECW_m3606, ECW_m0047, ECW_m0818, ECW_m0821, ECW_m0820, ECW_m2650, ECW_m2652, ECW_m2651, ECW_m4269, ECW_m2653, ECW_m4604, ECW_m1271, ECW_m0018, ECW_m3738, ECW_m3739, ECW_m3740, ECW_m3741, ECW_m3742, ECW_m0523, ECW_m3623, ECW_m1316, ECW_m1597, ECW_m3261, ECW_m3752, ECW_m4025, ECW_m4024, ECW_m4026, ECW_m4027, ECW_m1752, ECW_m1753, ECW_m1754, ECW_m1755, ECW_m1292, ECW_m2032, ECW_m2034, ECW_m2033

Subsystem: Inorganic Ion Transport and Metabolism